Pathway: Nucleotide metabolism - Leptospira noguchii
KEGG pathway lno01232
Organism: Leptospira noguchii (Prokaryotes > Bacteria > Spirochaetota > Leptospira)
Genes are placed on KEGG's reference pathway by orthology. The organism may not use every step.
Class: Pathway map

## Guanine ribonucleotide biosynthesis, IMP => GDP,GTP (module M00050, complete in this genome)
Step 1: IMP => Xanthosine 5'-phosphate. IMP + NAD+ + H2O <=> Xanthosine 5'-phosphate + NADH + H+ (R01130, EC 1.1.1.205). Catalysed by IMP dehydrogenase: guaB (MAL08_08180).
Step 2: Xanthosine 5'-phosphate => GMP. ATP + Xanthosine 5'-phosphate + Ammonia <=> AMP + Diphosphate + GMP (R01230, EC 6.3.5.2). Catalysed by GMP synthase (glutamine-hydrolysing): guaA (MAL08_09805). Alternatively: ATP + Xanthosine 5'-phosphate + L-Glutamine + H2O <=> AMP + Diphosphate + GMP + L-Glutamate (R01231, EC 6.3.5.2). Catalysed by GMP synthase (glutamine-hydrolysing): guaA.
Step 3: GMP <=> GDP. ATP + GMP <=> ADP + GDP (R00332, EC 2.7.4.8). Catalysed by guanylate kinase: MAL08_06895.
Step 4: GDP <=> GTP. ATP + GDP <=> ADP + GTP (R00330, EC 2.7.4.6). Catalysed by nucleoside-diphosphate kinase: MAL08_16890.

## Pyrimidine ribonucleotide biosynthesis, UMP => UDP/UTP,CDP/CTP (module M00052, complete in this genome)
Step 1: UMP <=> UDP. ATP + UMP <=> ADP + UDP (R00158, EC 2.7.4.22). Catalysed by uridylate kinase: pyrH (MAL08_04875).
Step 2: UDP <=> UTP. ATP + UDP <=> ADP + UTP (R00156, EC 2.7.4.6). Catalysed by nucleoside-diphosphate kinase: MAL08_16890.
Step 3: UTP => CTP. ATP + UTP + Ammonia <=> ADP + Orthophosphate + CTP (R00571, EC 6.3.4.2). Catalysed by CTP synthase: MAL08_10350. Alternatively: ATP + UTP + L-Glutamine + H2O <=> ADP + Orthophosphate + CTP + L-Glutamate (R00573, EC 6.3.4.2). Catalysed by CTP synthase: MAL08_10350.
Step 4: CTP <=> CDP. ATP + CDP <=> ADP + CTP (R00570, EC 2.7.4.6). Catalysed by nucleoside-diphosphate kinase: MAL08_16890.

## Adenine ribonucleotide biosynthesis, IMP => ADP,ATP (module M00049, complete in this genome)
Step 1: IMP => N6-(1,2-Dicarboxyethyl)-AMP. GTP + IMP + L-Aspartate <=> GDP + Orthophosphate + N6-(1,2-Dicarboxyethyl)-AMP (R01135, EC 6.3.4.4). Catalysed by adenylosuccinate synthase: MAL08_05345.
Step 2: N6-(1,2-Dicarboxyethyl)-AMP => AMP. N6-(1,2-Dicarboxyethyl)-AMP <=> Fumarate + AMP (R01083, EC 4.3.2.2). Catalysed by adenylosuccinate lyase: purB (MAL08_13105).
Step 3: AMP <=> ADP. ATP + AMP <=> 2 ADP (R00127, EC 2.7.4.3). Catalysed by adenylate kinase: MAL08_04540.
Step 4: ADP <=> ATP. ATP + NDP <=> ADP + Nucleoside triphosphate (R00331, EC 2.7.4.6). Catalysed by nucleoside-diphosphate kinase: MAL08_16890.

## Deoxyribonucleotide biosynthesis, ADP/GDP/CDP/UDP => dATP/dGTP/dCTP/dUTP (module M00053, partly present)
Step 1: ADP => dADP. dADP + Thioredoxin disulfide + H2O <=> Thioredoxin + ADP (R02017, EC 1.17.4.1). Catalysed by ribonucleoside-diphosphate reductase alpha chain: MAL08_10135.
Step 2: dADP <=> dATP. ATP + dADP <=> ADP + dATP (R01137, EC 2.7.4.6). Catalysed by nucleoside-diphosphate kinase: MAL08_16890.
Step 3: New starting compound: GDP => dGDP. dGDP + Thioredoxin disulfide + H2O <=> GDP + Thioredoxin (R02019, EC 1.17.4.1). Catalysed by ribonucleoside-diphosphate reductase alpha chain: MAL08_10135.
Step 4: dGDP <=> dGTP. ATP + dGDP <=> ADP + dGTP (R01857, EC 2.7.4.6). Catalysed by nucleoside-diphosphate kinase: MAL08_16890.
Step 5: New starting compound: CDP => dCDP. dCDP + Thioredoxin disulfide + H2O <=> Thioredoxin + CDP (R02024, EC 1.17.4.1). Catalysed by ribonucleoside-diphosphate reductase alpha chain: MAL08_10135.
Step 6: dCDP <=> dCTP. ATP + dCDP <=> ADP + dCTP (R02326, EC 2.7.4.6). Catalysed by nucleoside-diphosphate kinase: MAL08_16890.
Step 7: New starting compound: UDP <=> dUDP. dUDP + Thioredoxin disulfide + H2O <=> Thioredoxin + UDP (R02018, EC 1.17.4.1). Catalysed by ribonucleoside-diphosphate reductase alpha chain: MAL08_10135.
Step 8: dUDP <=> dUTP. ATP + dUDP <=> ADP + dUTP (R02331, EC 2.7.4.6). Catalysed by nucleoside-diphosphate kinase: MAL08_16890.

## Pyrimidine deoxyribonucleotide biosynthesis, UDP => dTTP (module M00938, partly present)
Step 1: UDP <=> dUDP. Reaction R02018 (MAL08_10135), as in step 7 of module M00053.
Step 2: dUDP <=> dUTP. Reaction R02331 (MAL08_16890), as in step 8 of module M00053.
Step 3: dUTP => dUMP. dUTP + H2O <=> dUMP + Diphosphate (R02100, EC 3.6.1.23). Catalysed by dUTP diphosphatase: dut (MAL08_05370).
Step 4: dUMP => dTMP. Reaction R02101 or R06613. No gene is listed for this step.
Step 5: dTMP => dTDP. ATP + dTMP <=> ADP + dTDP (R02094, EC 2.7.4.9). Catalysed by dTMP kinase: tmk (MAL08_14130).
Step 6: dTDP <=> dTTP. ATP + dTDP <=> ADP + dTTP (R02093, EC 2.7.4.6). Catalysed by nucleoside-diphosphate kinase: MAL08_16890.

## Adenine ribonucleotide degradation, AMP => Urate (module M00958, partly present)
Step 1: AMP => IMP. Reaction R00181. No gene is listed for this step.
Step 2: IMP => Inosine. IMP + H2O <=> Inosine + Orthophosphate (R01126, EC 3.1.3.5). Catalysed by 5'/3'-nucleotidase: surE (MAL08_15780).
Step 3: From the substrate of step 1: AMP => Adenosine. AMP + H2O <=> Adenosine + Orthophosphate (R00183, EC 3.1.3.5). Catalysed by 5'/3'-nucleotidase: surE.
Step 4: Adenosine => Inosine. Adenosine + H2O <=> Inosine + Ammonia (R01560, EC 3.5.4.4). Catalysed by purine-nucleoside/S-methyl-5'-thioadenosine phosphorylase / adenosine deaminase: MAL08_09505.
Step 5: Inosine <=> Hypoxanthine. Inosine + Orthophosphate <=> Hypoxanthine + alpha-D-Ribose 1-phosphate (R01863, EC 2.4.2.1). Catalysed by purine-nucleoside/S-methyl-5'-thioadenosine phosphorylase / adenosine deaminase: MAL08_09505; purine/pyrimidine-nucleoside phosphorylase: MAL08_04315.
Step 6: Hypoxanthine => Xanthine. Reaction R01768 or R01769. No gene is listed for this step.
Step 7: Xanthine => Urate. Reaction R02103 or R02107. No gene is listed for this step.

## Guanine ribonucleotide degradation, GMP => Urate (module M00959, partly present)
Step 1: GMP => Guanosine. GMP + H2O <=> Guanosine + Orthophosphate (R01227, EC 3.1.3.5). Catalysed by 5'/3'-nucleotidase: surE.
Step 2: Guanosine <=> Guanine. Guanosine + Orthophosphate <=> Guanine + alpha-D-Ribose 1-phosphate (R02147, EC 2.4.2.1). Catalysed by purine-nucleoside/S-methyl-5'-thioadenosine phosphorylase / adenosine deaminase: MAL08_09505; purine/pyrimidine-nucleoside phosphorylase: MAL08_04315.
Step 3: Guanine => Xanthine. Reaction R01676. No gene is listed for this step.
Step 4: Xanthine => Urate. Reaction R02103 or R02107. No gene is listed for this step.

## Further reactions
- Adenine <=> AMP. AMP + Diphosphate <=> Adenine + 5-Phospho-alpha-D-ribose 1-diphosphate (R00190, EC 2.4.2.7). Catalysed by adenine phosphoribosyltransferase: MAL08_19160.
- Hypoxanthine => IMP. IMP + Diphosphate <=> Hypoxanthine + 5-Phospho-alpha-D-ribose 1-diphosphate (R01132, EC 2.4.2.8). Catalysed by hypoxanthine phosphoribosyltransferase: hpt (MAL08_17450).
- dGTP => Deoxyguanosine. dGTP + H2O <=> Deoxyguanosine + Triphosphate (R01856, EC 3.1.5.1). Catalysed by dGTPase: MAL08_08505.
- dGMP => Deoxyguanosine. dGMP + H2O <=> Deoxyguanosine + Orthophosphate (R01968, EC 3.1.3.5). Catalysed by 5'/3'-nucleotidase: surE.
- Guanine => GMP. GMP + Diphosphate <=> Guanine + 5-Phospho-alpha-D-ribose 1-diphosphate (R01229, EC 2.4.2.8). Catalysed by hypoxanthine phosphoribosyltransferase: hpt.
- dGMP <=> dGDP. ATP + dGMP <=> ADP + dGDP (R02090, EC 2.7.4.8). Catalysed by guanylate kinase: MAL08_06895.
- Cytosine => Uracil. Cytosine + H2O <=> Uracil + Ammonia (R00974, EC 3.5.4.1). Catalysed by cytosine/creatinine deaminase: MAL08_17595.
- UMP => Uridine. UMP + H2O <=> Uridine + Orthophosphate (R00963, EC 3.1.3.5). Catalysed by 5'/3'-nucleotidase: surE.
- Uridine <=> Uracil. Uridine + Orthophosphate <=> Uracil + alpha-D-Ribose 1-phosphate (R01876, EC 2.4.2.2). Catalysed by purine/pyrimidine-nucleoside phosphorylase: MAL08_04315.
- CMP => Cytidine. CMP + H2O <=> Cytidine + Orthophosphate (R00511, EC 3.1.3.5). Catalysed by 5'/3'-nucleotidase: surE.
- CMP <=> CDP. ATP + CMP <=> ADP + CDP (R00512, EC 2.7.4.25). Catalysed by CMP/dCMP kinase: cmk (MAL08_06140).
- Cytidine <=> Cytosine. Cytidine + Orthophosphate <=> Cytosine + alpha-D-Ribose 1-phosphate (R02296, EC 2.4.2.2). Catalysed by purine/pyrimidine-nucleoside phosphorylase: MAL08_04315.
- dUMP => dUDP. ATP + dUMP <=> ADP + dUDP (R02098, EC 2.7.4.9). Catalysed by dTMP kinase: tmk.
- dUMP => Deoxyuridine. dUMP + H2O <=> Deoxyuridine + Orthophosphate (R02102, EC 3.1.3.5). Catalysed by 5'/3'-nucleotidase: surE.
- dCMP => Deoxycytidine. dCMP + H2O <=> Deoxycytidine + Orthophosphate (R01664, EC 3.1.3.5). Catalysed by 5'/3'-nucleotidase: surE.
- dCMP <=> dCDP. ATP + dCMP <=> ADP + dCDP (R01665, EC 2.7.4.25). Catalysed by CMP/dCMP kinase: cmk.
- dCTP => dUTP. dCTP + H2O <=> dUTP + Ammonia (R02325, EC 3.5.4.13). Catalysed by dCTP deaminase: dcd (MAL08_00345).
- dTMP => Thymidine. dTMP + H2O <=> Thymidine + Orthophosphate (R01569, EC 3.1.3.5). Catalysed by 5'/3'-nucleotidase: surE.
- Thymidine <=> Thymine. Thymidine + Orthophosphate <=> Thymine + 2-Deoxy-D-ribose 1-phosphate (R01570, EC 2.4.2.2). Catalysed by purine/pyrimidine-nucleoside phosphorylase: MAL08_04315.
- dTTP => dTMP. dTTP + H2O <=> dTMP + Diphosphate (R11323, EC 3.6.1.9, 3.6.1.-). Catalysed by nucleoside triphosphate diphosphatase: mazG (MAL08_16475); nucleoside triphosphate pyrophosphatase: MAL08_00085.
- Adenosine <=> Adenine. Adenosine + Orthophosphate <=> Adenine + alpha-D-Ribose 1-phosphate (R01561, EC 2.4.2.1). Catalysed by purine-nucleoside/S-methyl-5'-thioadenosine phosphorylase / adenosine deaminase: MAL08_09505; purine/pyrimidine-nucleoside phosphorylase: MAL08_04315.
- Xanthine => Xanthosine 5'-phosphate. Xanthosine 5'-phosphate + Diphosphate <=> Xanthine + 5-Phospho-alpha-D-ribose 1-diphosphate (R02142, EC 2.4.2.8). Catalysed by hypoxanthine phosphoribosyltransferase: hpt.
- Xanthosine 5'-phosphate => Xanthosine. Xanthosine 5'-phosphate + H2O <=> Xanthosine + Orthophosphate (R02719, EC 3.1.3.5). Catalysed by 5'/3'-nucleotidase: surE.
- Xanthosine <=> Xanthine. Xanthosine + Orthophosphate <=> Xanthine + alpha-D-Ribose 1-phosphate (R02297, EC 2.4.2.1). Catalysed by purine/pyrimidine-nucleoside phosphorylase: MAL08_04315.
- ATP => AMP. ATP + H2O <=> AMP + Diphosphate (R00087, EC 3.6.1.9). Catalysed by nucleoside triphosphate diphosphatase: mazG.
- GTP => GMP. GTP + H2O <=> GMP + Diphosphate (R00426, EC 3.6.1.9). Catalysed by nucleoside triphosphate diphosphatase: mazG.
- UTP => UMP. UTP + H2O <=> UMP + Diphosphate (R00662, EC 3.6.1.9, 3.6.1.-). Catalysed by nucleoside triphosphate diphosphatase: mazG; nucleoside triphosphate pyrophosphatase: MAL08_00085.
- CTP => CMP. CTP + H2O <=> CMP + Diphosphate (R00515, EC 3.6.1.9, 3.6.1.-). Catalysed by nucleoside triphosphate diphosphatase: mazG; nucleoside triphosphate pyrophosphatase: MAL08_00085.
- XTP => Xanthosine 5'-phosphate. XTP + H2O <=> Xanthosine 5'-phosphate + Diphosphate (R02720, EC 3.6.1.66). Catalysed by XTP/dITP diphosphohydrolase: rdgB (MAL08_15140).
- dIDP <=> dITP. ATP + dIDP <=> ADP + dITP (R03530, EC 2.7.4.6). Catalysed by nucleoside-diphosphate kinase: MAL08_16890.
- dITP => 2'-Deoxyinosine 5'-phosphate. dITP + H2O <=> 2'-Deoxyinosine 5'-phosphate + Diphosphate (R03531, EC 3.6.1.66). Catalysed by XTP/dITP diphosphohydrolase: rdgB.
- 2'-Deoxyinosine 5'-phosphate => Deoxyinosine. 2'-Deoxyinosine 5'-phosphate + H2O <=> Deoxyinosine + Orthophosphate (R12958, EC 3.1.3.5). Catalysed by 5'/3'-nucleotidase: surE.
- IDP <=> ITP. ATP + IDP <=> ADP + ITP (R00722, EC 2.7.4.6). Catalysed by nucleoside-diphosphate kinase: MAL08_16890.
- dAMP <=> dADP. ATP + dAMP <=> ADP + dADP (R01547, EC 2.7.4.3). Catalysed by adenylate kinase: MAL08_04540.
- dAMP => Deoxyadenosine. dAMP + H2O <=> Deoxyadenosine + Orthophosphate (R02088, EC 3.1.3.5). Catalysed by 5'/3'-nucleotidase: surE.

## Modules complete in this genome
- Adenine ribonucleotide biosynthesis, IMP => ADP,ATP (M00049)
- Guanine ribonucleotide biosynthesis, IMP => GDP,GTP (M00050)
- Pyrimidine ribonucleotide biosynthesis, UMP => UDP/UTP,CDP/CTP (M00052)
